One subsystem of AGORA 1.03 Cellulosilyticum lentocellum DSM 5427, a genome-scale metabolic model of Cellulosilyticum lentocellum DSM 5427: 11 reactions and 11 genes.

- carbon dioxide + glycolaldehyde → proton + 3-hydroxypyruvate in the cytosol. Glycoaldehyde:CO2 ligase, encoded by g.2732.peg.349.
- 2-phosphonatoglycolate(3-) + Water → glycolate + hydrogenphosphate in the cytosol. Phosphoglycolate Phosphatase (EC 3.1.3.18), encoded by g.2732.peg.2782 or g.2732.peg.3069 or g.2732.peg.940.
- glycolate + O2 → glyoxylate + Hydrogen peroxide in the cytosol. Glycolate oxidase (EC 1.1.3.15), encoded by unknown gene and g.2732.peg.579.
- glyoxylate + Water + Nicotinamide adenine dinucleotide → 2 proton + Nicotinamide adenine dinucleotide - reduced + oxalate(2-) in the cytosol. Glyoxylate Oxidase, encoded by g.2732.peg.2924 or g.2732.peg.1803.
- glycolate + Ubiquinone-8 → glyoxylate + Ubiquinol-8 in the cytosol. Glycolate oxidase, encoded by unknown genes and g.2732.peg.579.
- glycolate + Menaquinone 8 → glyoxylate + Menaquinol 8 in the cytosol. Glycolate oxidase, encoded by unknown genes and g.2732.peg.579.
- 2-Demethylmenaquinone 8 + glycolate → 2-Demethylmenaquinol 8 + glyoxylate in the cytosol. Glycolate oxidase, encoded by g.2732.peg.579 and unknown genes.
- L-tartrate → Water + Oxaloacetate in the cytosol. L(+)-tartrate dehydratase (EC 4.2.1.32), encoded by g.2732.peg.2804 or g.2732.peg.2941.
- 2-Hydroxy-3-oxopropanoate + proton + Nicotinamide adenine dinucleotide - reduced ⇌ D-glycerate + Nicotinamide adenine dinucleotide in the cytosol. tartronate semialdehyde reductase (EC 1.1.1, 1.1.1.60), encoded by g.2732.peg.554 or g.2732.peg.554.
- ATP + D-glycerate → D-Glycerate 2-phosphate + ADP + proton in the cytosol. Glycerate Kinase (EC 2.7.1.165, 2.7.1.31), encoded by g.2732.peg.216.
- 2-Hydroxy-3-oxopropanoate + proton + Nicotinamide adenine dinucleotide phosphate - reduced → D-glycerate + Nicotinamide adenine dinucleotide phosphate in the cytosol. tartronate semialdehyde reductase, NADP, encoded by g.2732.peg.554 or g.2732.peg.554.

Genes: g.2732.peg.349, g.2732.peg.2924, g.2732.peg.1803, g.2732.peg.216, g.2732.peg.579, g.2732.peg.2782, g.2732.peg.3069, g.2732.peg.940, g.2732.peg.2804, g.2732.peg.2941, g.2732.peg.554

Subsystem: Glyoxylate and dicarboxylate metabolism